# Cardiolipin Biosynthesis CL(18:1(9Z)/22:5(7Z,10Z,13Z,16Z,19Z)/20:4(5Z,8Z,11Z,14Z)/18:1(11Z)) (SMP0029207, PW030084)

Organism: Homo sapiens
Category: Metabolic

## Description
Cardiolipin (CL) is an important component of the inner mitochondrial membrane where it constitutes about 20% of the total lipid composition. It is essential for the optimal function of numerous enzymes that are involved in mitochondrial energy metabolism. (Wikipedia) Cardiolipin biosynthesis occurs mainly in the mitochondria, but there also exists an alternative synthesis route for CDP-diacylglycerol that takes place in the endoplasmic reticulum. This second route may supplement this pathway. All membrane-localized enzymes are coloured dark green in the image. First, dihydroxyacetone phosphate (or glycerone phosphate) from glycolysis is used by the cytosolic enzyme glycerol-3-phosphate dehydrogenase [NAD(+)] to synthesize sn-glycerol 3-phosphate. Second, the mitochondrial outer membrane enzyme glycerol-3-phosphate acyltransferase esterifies an acyl-group to the sn-1 position of sn-glycerol 3-phosphate to form 1-acyl-sn-glycerol 3-phosphate (lysophosphatidic acid or LPA). Third, the enzyme 1-acyl-sn-glycerol-3-phosphate acyltransferase converts LPA into phosphatidic acid (PA or 1,2-diacyl-sn-glycerol 3-phosphate) by esterifying an acyl-group to the sn-2 position of the glycerol backbone. PA is then transferred to the inner mitochondrial membrane to continue cardiolipin synthesis. Fourth, magnesium-dependent phosphatidate cytidylyltransferase catalyzes the conversion of PA into CDP-diacylglycerol. Fifth, CDP-diacylglycerol--glycerol-3-phosphate 3-phosphatidyltransferase synthesizes phosphatidylglycerophosphate (PGP). Sixth, phosphatidylglycerophosphatase and protein-tyrosine phosphatase dephosphorylates PGP to form phosphatidylglycerol (PG). Last, cardiolipin synthase catalyzes the synthesis of cardiolipin by transferring a phosphatidyl group from a second CDP-diacylglycerol to PG. It requires a divalent metal cation cofactor.

## Proteins
Phosphatidate cytidylyltransferase 2 (CDS2, O95674); Cardiolipin synthase (CRLS1, Q9UJA2); CDP-diacylglycerol--glycerol-3-phosphate 3-phosphatidyltransferase, mitochondrial (PGS1, Q32NB8); Glycerol-3-phosphate acyltransferase 1, mitochondrial (GPAM, Q9HCL2); Glycerol-3-phosphate dehydrogenase [NAD(+)], cytoplasmic (GPD1, P21695); Phosphatidylglycerophosphatase and protein-tyrosine phosphatase 1 (PTPMT1, Q8WUK0); 1-acyl-sn-glycerol-3-phosphate acyltransferase epsilon (AGPAT5, Q9NUQ2)

## Metabolites
CDP-DG(18:1(9Z)/22:5(7Z,10Z,13Z,16Z,19Z)); CDP-DG(20:4(5Z,8Z,11Z,14Z)/18:1(11Z)); CL(18:1(9Z)/22:5(7Z,10Z,13Z,16Z,19Z)/20:4(5Z,8Z,11Z,14Z)/18:1(11Z)); Clupanodonoyl-CoA; Coenzyme A; Cytidine monophosphate; Cytidine triphosphate; Dihydroxyacetone phosphate; Glycerol 3-phosphate; Hydrogen Ion; LPA(18:1(9Z)/0:0); NAD; NADH; Oleoyl-CoA; PA(18:1(9Z)/22:5(7Z,10Z,13Z,16Z,19Z)); PG(18:1(9Z)/22:5(7Z,10Z,13Z,16Z,19Z)); PGP(18:1(9Z)/22:5(7Z,10Z,13Z,16Z,19Z)); Phosphate; Pyrophosphate; Water

## Steps
1. NADH + Dihydroxyacetone phosphate + Hydrogen Ion => NAD + Glycerol 3-phosphate; enzyme: Glycerol-3-phosphate dehydrogenase [NAD(+)], cytoplasmic (GPD1)
2. Oleoyl-CoA + Glycerol 3-phosphate => Coenzyme A + LPA(18:1(9Z)/0:0); enzyme: Glycerol-3-phosphate acyltransferase 1, mitochondrial (GPAM)
3. Clupanodonoyl-CoA + LPA(18:1(9Z)/0:0) => Coenzyme A + PA(18:1(9Z)/22:5(7Z,10Z,13Z,16Z,19Z)); enzyme: 1-acyl-sn-glycerol-3-phosphate acyltransferase epsilon (AGPAT5)
4. Cytidine triphosphate + PA(18:1(9Z)/22:5(7Z,10Z,13Z,16Z,19Z)) => CDP-DG(18:1(9Z)/22:5(7Z,10Z,13Z,16Z,19Z)) + Pyrophosphate; enzyme: Phosphatidate cytidylyltransferase 2 (CDS2); EC 2.7.7.41
5. CDP-DG(18:1(9Z)/22:5(7Z,10Z,13Z,16Z,19Z)) + Glycerol 3-phosphate => Cytidine monophosphate + PGP(18:1(9Z)/22:5(7Z,10Z,13Z,16Z,19Z)); enzyme: CDP-diacylglycerol--glycerol-3-phosphate 3-phosphatidyltransferase, mitochondrial (PGS1); EC 2.7.8.5
6. Water + PGP(18:1(9Z)/22:5(7Z,10Z,13Z,16Z,19Z)) => PG(18:1(9Z)/22:5(7Z,10Z,13Z,16Z,19Z)) + Phosphate; enzyme: Phosphatidylglycerophosphatase and protein-tyrosine phosphatase 1 (PTPMT1)
7. CDP-DG(20:4(5Z,8Z,11Z,14Z)/18:1(11Z)) + PG(18:1(9Z)/22:5(7Z,10Z,13Z,16Z,19Z)) => Cytidine monophosphate + CL(18:1(9Z)/22:5(7Z,10Z,13Z,16Z,19Z)/20:4(5Z,8Z,11Z,14Z)/18:1(11Z)); enzyme: Cardiolipin synthase (CRLS1)

## Linked pathways
Glycolysis via Dihydroxyacetone phosphate

## References
PMID 16678169, PMID 21173190, PMID 22409430, PMID 18238778, PMID 16460752, PMID 24549054, PMID 7772607, PMID 14702039, PMID 17974005